552398.0 (lanl/friendlyNets): Propanoate metabolism
Organism: Ruminococcaceae bacterium D16
4 reactions and 4 genes.
The model file names no subsystems; reactions are grouped by the subsystem or pathway that their identifiers have in BiGG, VMH, KEGG or MetaCyc, so a group may be only a fragment of its pathway.

reaction | equation | compartment | EC | gene rule | PMID
rxn04794_c0: propanoyl-CoA:formate C-propanoyltransferase | CoA + 2-Oxobutyrate ⇌ Propionyl-CoA + Formate | cytosol | 2.3.1.-, 2.3.1.54 | EGJ47274.1 | -
rxn00670_c0: propanoyl-CoA:phosphate propanoyltransferase | Phosphate + Propionyl-CoA ⇌ Propionyl phosphate + CoA | cytosol | 2.3.1.-, 2.3.1.222, 2.3.1.8 | EGJ46163.2 | -
rxn00748_c0: glycerone-phosphate phosphate-lyase (methylglyoxal-forming) | Glycerone-phosphate → 2-Oxopropanal + Phosphate | cytosol | 4.2.3.3 | EGJ45758.1 | -
rxn01832_c0: aldose reductase (methylglyoxal) | NADPH + H+ + 2-Oxopropanal ⇌ Acetol + NADP | cytosol | 1.1.1.- | EGJ48320.1 | -

Genes: EGJ47274.1, EGJ45758.1, EGJ46163.2, EGJ48320.1